beta-Lactam resistance - Paenibacillus polymyxa Sb3-1
KEGG pathway ppoy01501
Organism: Paenibacillus polymyxa Sb3-1 (Prokaryotes > Bacteria > Bacilli > Paenibacillus)
Derived from the reference map by orthology, which does not show that the pathway is active here.
Class: Human Diseases > Drug resistance: antimicrobial

Interactions and regulation (reference wiring, genes placed by orthology):
Key: -> activation, -| inhibition, => induced expression, =| repressed expression, --- binding, -+- dissociation, ..> indirect effect, -/- lost interaction, ... state change.
RE92_24010 [penP] -| beta-Lactam antibiotics
beta-Lactam antibiotics -| RE92_21115 [pbp1b]/RE92_21365 [pbp1b]; RE92_22745 [pbp2A]; the complex of RE92_14105 [acrB]/RE92_14145 [acrB] + RE92_14110 [acrA] group (RE92_14110 [acrA], RE92_14150 [acrA], RE92_15255 [acrA], RE92_22625 [acrA]); RE92_06160 [abcA]/RE92_18140 [abcA]
beta-Lactam antibiotics -> RE92_06945 [oppA] group (RE92_06945 [oppA], RE92_20410 [oppA], RE92_06935 [oppB], RE92_20415 [oppB], RE92_06940 [oppC], RE92_20420 [oppC], RE92_18700 [oppD], RE92_20425 [oppF]) (indirect effect)

Genes:
RE92_06945: ABC transporter substrate-binding protein [K15580]
RE92_20410: peptide-binding protein [K15580]
RE92_06935: peptide ABC transporter permease [K15581]
RE92_20415: peptide ABC transporter permease [K15581]
RE92_06940: diguanylate cyclase [K15582]
RE92_20420: diguanylate cyclase [K15582]
RE92_18700: peptide ABC transporter ATP-binding protein [K15583]
RE92_20425: peptide ABC transporter ATP-binding protein [K10823]
RE92_24010: beta-lactamase [K17836; EC 3.5.2.6]
RE92_14110: transporter [K03585]
RE92_14150: transporter [K03585]
RE92_15255: transporter [K03585]
RE92_22625: multidrug transporter [K03585]
RE92_14105: multidrug ABC transporter [K18138]
RE92_14145: multidrug ABC transporter [K18138]
RE92_06160: multidrug ABC transporter permease [K18104; EC 7.6.2.2]
RE92_18140: multidrug ABC transporter permease [K18104; EC 7.6.2.2]
RE92_21115: carboxypeptidase [K03693]
RE92_21365: carboxypeptidase [K03693]
RE92_22745: penicillin-binding protein [K12555; EC 2.4.99.28, 3.4.16.4]
